One subsystem of 2807624.3 (emmamglass/PATHGENN), a genome-scale metabolic model of Staphylococcus sp. SM9054: 24 reactions and 26 genes.
The model file names no subsystems; reactions are grouped by the subsystem or pathway that their identifiers have in BiGG, VMH, KEGG or MetaCyc, so a group may be only a fragment of its pathway.
The model names genes by KEGG entries, such as cnr:EB819_08515. These are probably homologs, not this organism's own genes.

reaction | equation | compartment | EC | gene rule | PMID
Serine Acetyltransferase | L-Serine + Acetyl-CoA ⇌ O-Acetyl-L-serine + CoA | cytosol | 2.3.1.30 | cnr:EB819_08515 or mem:Memar_0453 or sah:SaurJH1_0565 | -
Cysteine Synthase | H2S + O-Acetyl-L-serine → Acetate + L-Cysteine | cytosol | 2.5.1.47, 2.5.1.65 | sesp:BN6_39490 or carc:NY10_1407 or sau:SA0471 | -
CGT | L-Glutamate + Mercaptopyruvate ⇌ 2-Oxoglutarate + L-Cysteine | cytosol | 2.6.1.1, 2.6.1.3 | tphg:FUT81_09625 | -
L-Cysteate:2-oxoglutarate aminotransferase | L-Cysteate + 2-Oxoglutarate ⇌ 3-Sulfopyruvate + L-Glutamate | cytosol | 2.6.1.1 | tphg:FUT81_09625 | -
3-Sulfino-L-Alanine:2-Oxoglutarate Aminotransferase | 3-Sulfinoalanine + 2-Oxoglutarate ⇌ 3-Sulfinopyruvate + L-Glutamate | cytosol | 2.6.1.1 | tphg:FUT81_09625 | -
2-keto-4-methylthiobutyrate transamination | 4-methylthio 2-oxobutyrate + L-Glutamate ⇌ 2-Oxoglutarate + L-Methionine | cytosol | 2.6.1.5, 2.6.1.57 | mdv:C5Q96_00430 or sax:USA300HOU_2555 | -
5-Methyltetrahydrofolate:L-homocysteine S-methyltransferase | Homocysteine + 5-Methyltetrahydrofolate ⇌ L-Methionine + Tetrahydrofolate | cytosol | 2.1.1.13 | sagr:SAIL_20510 or daa:AKL17_2636 | -
Methionine Adenosyltransferase | H2O + ATP + L-Methionine → S-Adenosyl-L-methionine + Phosphate + PPi + H+ | cytosol | 2.5.1.6 | sam:MW1728 | -
DNA (cytosine-5-)-methyltransferase | DNA cytosine + S-Adenosyl-L-methionine ⇌ DNA 5-methylcytosine + S-Adenosyl-homocysteine + H+ | cytosol | 2.1.1.37 | ank:AnaeK_3948 | -
S-Adenosyl-L-homocysteine homocysteinylribohydrolase | H2O + S-Adenosyl-homocysteine ⇌ S-Ribosylhomocysteine + Adenine | cytosol | 3.2.2.9 | sau:SA1427 | -
5'-methylthioadenosine nucleosidase | 5-Methylthioadenosine + H2O ⇌ 5-Methylthio-D-ribose + Adenine | cytosol | 3.2.2.16, 3.2.2.9 | sau:SA1427 | -
S-(5-deoxy-D-ribos-5-yl)-L-homocysteine homocysteine-lyase[(4S)-4,5-dihydroxypentan-2,3-dione-forming] | S-Ribosylhomocysteine → N-(3-Oxododecanoyl)homoserine lactone + Homocysteine | cytosol | 4.4.1.21 | sau:SA1936 | -
5-Methyltetrahydropteroyltriglutamate---Homocysteine S-Methyltransferase | Homocysteine + 5-Methyltetrahydropteroyltri-L-glutamate → L-Methionine + Tetrahydropteroyltri-L-glutamate | cytosol | 2.1.1.14 | sau:SA0344 | -
L-methionine:oxidized-thioredoxin S-oxidoreductase | H2O + L-Methionine + trdox ⇌ L-Methionine S-oxide + trdrd | cytosol | 1.8.4.13, 1.8.4.14 | sac:SACOL1768 | -
L-Cysteine Hydrogen-Sulfide-Lyase (Deaminating; Pyruvate-Forming) | H2O + L-Cysteine → H2S + NH3 + Pyruvate + H+ | cytosol | 4.1.99.1, 4.4.1.1, 4.4.1.28 | sac:SACOL0503 or saun:SAKOR_00355 or fia:NA23_01565 | -
L-Cystine L-Cysteine-Lyase (Deaminating) | L-Cystine + H2O ⇌ Thiocysteine + NH3 + Pyruvate | cytosol | 4.4.1.1, 4.4.1.8 | sac:SACOL0503 or saun:SAKOR_00355 or fia:NA23_01565 | -
O-Acetyl-L-Homoserine Succinate-Lyase (Adding Cysteine) | L-Cysteine + O-Acetyl-L-homoserine → Acetate + H+ + Cystathionine | cytosol | 2.5.1.48 | saun:SAKOR_00356 | -
O-Succinylhomoserine (Thiol)-Lyase | L-Cysteine + O-Succinyl-L-homoserine → Succinate + H+ + (2R)-2-azaniumyl-4-{[(2R)-2-azaniumyl-2-carboxylatoethyl]sulfanyl}butanoate | cytosol | 2.5.1.48, 4.2.99.9 | saun:SAKOR_00356 | -
Beta-cystathionase | (2R)-2-azaniumyl-4-{[(2R)-2-azaniumyl-2-carboxylatoethyl]sulfanyl}butanoate + H2O → NH3 + Pyruvate + Homocysteine | cytosol | 4.4.1.8 | saun:SAKOR_00355 or fia:NA23_01565 | -
3-Mercaptolactate:NAD+ oxidoreductase | 3-Mercaptolactate + NAD ⇌ Mercaptopyruvate + NADH + H+ | cytosol | 1.1.1.27 | sam:MW2521 or sau:SA0232 | -
Homoserine O-Succinyltransferase | Succinyl-CoA + L-Homoserine → O-Succinyl-L-homoserine + CoA | cytosol | 2.3.1.46 | sah:SaurJH1_0012 | -
METBALT-RXN | H2O + O-Succinyl-L-homoserine → NH3 + Succinate + H+ + 2-Oxobutyrate | cytosol | 2.5.1.48, 4.3.1.- | saun:SAKOR_00356 | -
Acetyl-CoA:L-homoserine O-acetyltransferase | Acetyl-CoA + L-Homoserine → O-Acetyl-L-homoserine + CoA | cytosol | 2.3.1.31 | sah:SaurJH1_0012 | -
L-Serine hydro-lyase (deaminating) | L-Serine ⇌ Dehydroalanine + H2O | cytosol | 4.3.1.17 | sau:SA2318 or sau:SA2319 | -

Subsystem: Cysteine and methionine metabolism